AGORA2 Helicobacter pylori OK310: Tryptophan metabolism
Organism: Helicobacter pylori OK310
12 reactions and 18 genes.
Reactions are grouped by the subsystem they have in other AGORA2 strains.

1. Acetyl Coenzyme A C-Acetyltransferase (ACACT1r), EC 2.3.1.9
   2 Acetyl-CoA <=> Acetoacetyl-CoA + CoA  (cytoplasm)
   Genes: HPOK310_RS03445 or WP_015429009.1 or HPOK310_RS03445

2. anthranilate synthase (ANS), EC 4.1.3.27
   chorismate + L-glutamine => anthranilate + L-glutamate + H+ + Pyruvate  (cytoplasm)
   Genes: 1248726.3.1252_2.peg or 1248726.3.1253_1.peg

3. anthranilate phosphoribosyltransferase (ANPRT), EC 2.4.2.18
   anthranilate + 5-Phospho-alpha-D-ribose 1-diphosphate => Diphosphate + N-(5-Phospho-D-ribosyl)anthranilate  (cytoplasm)
   Genes: 1248726.3.1251_5.peg

4. phosphoribosylanthranilate isomerase (PRAI), EC 5.3.1.24
   N-(5-Phospho-D-ribosyl)anthranilate <=> 1-(2-Carboxyphenylamino)-1-deoxy-D-ribulose 5-phosphate  (cytoplasm)
   Genes: 1248726.3.1250_9_6.peg

5. indole-3-glycerol-phosphate synthase (IGPS), EC 4.1.1.48
   1-(2-Carboxyphenylamino)-1-deoxy-D-ribulose 5-phosphate + H+ => C-(3-Indolyl)-glycerol 3-phosphate + CO2 + H2O  (cytoplasm)
   Genes: 1248726.3.1250_9_6.peg

6. tryptophan synthase (indoleglycerol phosphate) (TRPS1), EC 4.2.1.20
   C-(3-Indolyl)-glycerol 3-phosphate + L-serine => Glyceraldehyde 3-phosphate + H2O + L-tryptophan  (cytoplasm)
   Genes: 1248726.3.1248_10.peg or 1248726.3.1249_11.peg

7. (1S,2R)-1-C-(indol-3-yl)glycerol 3-phosphate (TRPS3r), EC 4.2.1.20
   C-(3-Indolyl)-glycerol 3-phosphate <=> Glyceraldehyde 3-phosphate + Indole  (cytoplasm)
   Genes: (HPOK310_RS06095 and HPOK310_RS06100) or HPOK310_RS00860

8. tryptophan synthase (indole) (TRPS2), EC 4.2.1.122, 4.2.1.20
   Indole + L-serine => H2O + L-tryptophan  (cytoplasm)
   Genes: (HPOK310_RS06095 and HPOK310_RS06100) or HPOK310_RS00860

9. anthranilate synthase 2 (ANS2), EC 4.1.3.27
   chorismate + Ammonium => anthranilate + H2O + H+ + Pyruvate  (cytoplasm)
   Genes: HPOK310_RS06120 and HPOK310_RS06115

10. 5-(2-Formylethyl)-4,6-dihydroxypicolinate: NADP+ Oxidoreductase (FEDHPNTOR)
   5-(beta-Formylethyl)-4,6-dihydroxypicolinate + H2O + NADP+ <=> 5-(beta-Carboxyethyl)-4,6-dihydroxypicolinate + 2 H+ + NADPH  (cytoplasm)
   Genes: WP_015429320.1 or HPOK310_RS05625

11. 5-(2-Formylethyl)-4,6-dihydroxypicolinate: NAD+ Oxidoreductase (FEDHPOR)
   5-(beta-Formylethyl)-4,6-dihydroxypicolinate + H2O + NAD+ <=> 5-(beta-Carboxyethyl)-4,6-dihydroxypicolinate + 2 H+ + NADH  (cytoplasm)
   Genes: WP_015429320.1 or HPOK310_RS05625

12. Catalase (HMR_4227), EC 1.11.1.6
   2 3-hydroxyanthranilate + 4 O2 => Cinnavalininate + 2 Hydrogen peroxide + 4 H+ + 2 superoxide  (cytoplasm)
   Genes: HPOK310_RS02400 or HPOK310_RS02360 or WP_015428837.1

Genes: HPOK310_RS03445, WP_015429009.1, 1248726.3.1251_5.peg, 1248726.3.1252_2.peg, 1248726.3.1253_1.peg, HPOK310_RS06120, HPOK310_RS06115, WP_015429320.1, HPOK310_RS05625, HPOK310_RS02400, HPOK310_RS02360, WP_015428837.1, 1248726.3.1250_9_6.peg, 1248726.3.1248_10.peg, 1248726.3.1249_11.peg, HPOK310_RS06095, HPOK310_RS06100, HPOK310_RS00860